Ethylbenzene degradation in Persephonella marina (strain DSM 14350 / EX-H1)
Subsystem of Path2Models BMID000000140410, a genome-scale metabolic model of Persephonella marina (strain DSM 14350 / EX-H1). It holds 1 reaction and 1 gene.
The model assigns no subsystems; reactions are grouped by the KEGG pathway of their KEGG reaction, so a group may be only a fragment of its pathway. Arrows are two-way because the pipeline did not curate directions.

1. ethylbenzene:(acceptor) oxidoreductase (MNXR56574_i), EC 1.17.99.2
   H2O + ethylbenzene + an oxidized electron acceptor <=> (S)-1-phenylethanol + AH2  (intracellular)
   Genes: MetaCyc_GIZP_658_MONOMER
   KEGG R05745